Nitrogen metabolism in Salmonella enterica subsp enterica serovar Bareilly str 07 0873
Subsystem of AGORA2 Salmonella enterica subsp enterica serovar Bareilly str 07 0873, a genome-scale metabolic model of Salmonella enterica subsp enterica serovar Bareilly str 07 0873, version 2.01. It holds 4 reactions and 4 genes.

1. NADH:hydroxylamine oxidoreductase (HAMNOR)
   Water + Nicotinamide adenine dinucleotide + Ammonium <-> 2 proton + Hydroxylamine + Nicotinamide adenine dinucleotide - reduced  (cytosol)
   Genes: L091_RS0102715 or WP_000458776.1

2. nitric oxide dioxygenase (NODOx), EC 1.14.12.17
   Nicotinamide adenine dinucleotide - reduced + 2 Nitric oxide + 2 O2 -> proton + Nicotinamide adenine dinucleotide + 2 Nitrate  (cytosol)
   Genes: 1328327.3.3488_87.peg

3. nitric oxide dioxygenase (NODOy), EC 1.14.12.17
   Nicotinamide adenine dinucleotide phosphate - reduced + 2 Nitric oxide + 2 O2 -> proton + Nicotinamide adenine dinucleotide phosphate + 2 Nitrate  (cytosol)
   Genes: 1328327.3.3488_87.peg

4. Ureidoglycolate hydrolase (UGLYCH), EC 3.5.3.19
   Water + 2 proton + (-)-Ureidoglycolate -> Carbon dioxide + glyoxylate + 2 Ammonium  (cytosol)
   Genes: L091_RS0118905

Genes: L091_RS0102715, WP_000458776.1, 1328327.3.3488_87.peg, L091_RS0118905